Squalene and cholesterol synthesis in Streptococcus agalactiae GB00226
Subsystem of AGORA2 Streptococcus agalactiae GB00226, a genome-scale metabolic model of Streptococcus agalactiae GB00226, version 2.01. It holds 7 reactions and 14 genes.

1. (2E,6E)-farnesyl-diphosphate diphosphate-lyase(alpha-farnesene-forming)
   Farnesyl diphosphate <=> alpha-Farnesene + Diphosphate  (cytosol)
   Genes: SAG0318_RS119400 or WP_001269904.1

2. Hydroxymethylglutaryl CoA reductase (ir), EC 1.1.1.88
   2 H+ + Hydroxymethylglutaryl-CoA + 2 NADH => CoA + (R)-mevalonate + 2 NAD+  (cytosol)
   Genes: SAG0318_RS119090

3. Mevalonate Kinase (ATP) Cytosol
   ATP + (R)-mevalonate => (R)-5-phosphonatomevalonate(3-) + ADP + H+  (cytosol)
   Genes: (SAG0318_RS119135 or WP_000659719.1) or (WP_000164273.1 or SAG0318_RS114320)

4. Phosphomevalonate Kinase, Cytosol
   (R)-5-phosphonatomevalonate(3-) + ATP => (R)-5-Diphosphomevalonate + ADP  (cytosol)
   Genes: SAG0318_RS119125 or WP_000241523.1

5. Diphosphomevalonate Decarboxylase, Cytosol
   (R)-5-Diphosphomevalonate + ATP => ADP + CO2 + Isopentenyl diphosphate + phosphate  (cytosol)
   Genes: WP_000348821.1 or SAG0318_RS119130

6. Isopentenyl-Diphosphate D-Isomerase, EC 5.3.3.2
   Isopentenyl diphosphate <=> Dimethylallyl diphosphate  (cytosol)
   Genes: SAG0318_RS119120

7. Hydroxymethylglutaryl CoA synthase, EC 2.3.3.10
   CoA + H+ + Hydroxymethylglutaryl-CoA <=> Acetoacetyl-CoA + Acetyl-CoA + H2O  (cytosol)
   Genes: SAG0318_RS119085 or WP_001244946.1